Oxidative phosphorylation - Klebsiella michiganensis KCTC 1686
KEGG pathway kox00190
Organism: Klebsiella michiganensis KCTC 1686 (Prokaryotes > Bacteria > Enterobacteria > Klebsiella)
Genes are placed on KEGG's reference pathway by orthology. The organism may not use every step.
Class: Metabolism > Energy metabolism

Reactions:
- Succinate + Quinone => Fumarate + Hydroquinone. Quinone + Succinate <=> Hydroquinone + Fumarate (R02164, EC 1.3.5.1). Catalysed by succinate dehydrogenase flavoprotein subunit: sdhA (KOX_14580); succinate dehydrogenase iron-sulfur subunit: sdhB (KOX_14585); succinate dehydrogenase cytochrome b subunit: sdhC (KOX_14570); succinate dehydrogenase membrane anchor subunit: sdhD (KOX_14575); succinate dehydrogenase flavoprotein subunit: KOX_08775; succinate dehydrogenase iron-sulfur subunit: KOX_08770; succinate dehydrogenase subunit C: KOX_08765; succinate dehydrogenase subunit D: KOX_08760.
- Ubiquinone + NADH + H+ => Ubiquinol + NAD+. Ubiquinone + NADH + H+ + 4 H+ <=> Ubiquinol + NAD+ + 4 H+ (R11945, EC 7.1.1.2). Catalysed by NADH-quinone oxidoreductase subunit A: KOX_26395; NADH-quinone oxidoreductase subunit B: KOX_26390; NADH-quinone oxidoreductase subunit E: KOX_26380; NADH-quinone oxidoreductase subunit F: KOX_26375; NADH-quinone oxidoreductase subunit G: KOX_26370; NADH-quinone oxidoreductase subunit H: KOX_26365; NADH-quinone oxidoreductase subunit I: KOX_26360; NADH-quinone oxidoreductase subunit J: KOX_26355; NADH-quinone oxidoreductase subunit K: KOX_26350; NADH-quinone oxidoreductase subunit L: KOX_26345; NADH-quinone oxidoreductase subunit M: KOX_26340; NADH-quinone oxidoreductase subunit N: KOX_26335; NADH-quinone oxidoreductase subunit C/D: KOX_26385.

Other genes on the map:
- KOX_17375: FAD-dependent pyridine nucleotide-disulfide oxidoreductase [K03885; EC 1.6.5.9]
- KOX_12700: protoheme IX farnesyltransferase [K02257; EC 2.5.1.141]
- KOX_12705: cytochrome o ubiquinol oxidase subunit IV [K02300]
- KOX_12710: cytochrome o ubiquinol oxidase subunit III [K02299]
- KOX_12715: cytochrome o ubiquinol oxidase subunit I [K02298; EC 7.1.1.3]
- KOX_12720: cytochrome o ubiquinol oxidase subunit II [K02297; EC 7.1.1.3]
- KOX_19715: cytochrome bd ubiquinol oxidase subunit I [K00425; EC 7.1.1.7]
- KOX_22185: cytochrome bd ubiquinol oxidase subunit I [K00425; EC 7.1.1.7]
- KOX_14685: cytochrome d terminal oxidase subunit 1 [K00425; EC 7.1.1.7]
- KOX_19710: cytochrome d ubiquinol oxidase subunit II [K00426; EC 7.1.1.7]
- KOX_22190: cytochrome d ubiquinol oxidase, subunit II [K00426; EC 7.1.1.7]
- KOX_14690: cytochrome d ubiquinol oxidase subunit 2 [K00426; EC 7.1.1.7]
- KOX_14695: cyd operon protein YbgT [K00424; EC 7.1.1.7]
- KOX_06720: F0F1 ATP synthase subunit alpha [K02111; EC 7.1.2.2, 7.2.2.1]
- KOX_06710: F0F1 ATP synthase subunit beta [K02112; EC 7.1.2.2, 7.2.2.1]
- KOX_06715: F0F1 ATP synthase subunit gamma [K02115]
- KOX_06725: F0F1 ATP synthase subunit delta [K02113]
- atpC (KOX_06705): F0F1 ATP synthase subunit epsilon [K02114]
- KOX_06740: F0F1 ATP synthase subunit A [K02108]
- KOX_06735: F0F1 ATP synthase subunit C [K02110]
- KOX_20095: inorganic diphosphatase [K01507; EC 3.6.1.1]
- KOX_09090: inorganic pyrophosphatase [K01507; EC 3.6.1.1]
- KOX_27185: polyphosphate kinase [K00937; EC 2.7.4.1]

Modules complete in this genome:
- Fumarate reductase, prokaryotes (M00150)
- Cytochrome bd ubiquinol oxidase (M00153)
- NADH:quinone oxidoreductase, prokaryotes (M00144)
- Succinate dehydrogenase, prokaryotes (M00149)
- Cytochrome o ubiquinol oxidase (M00417)
